One subsystem of Path2Models BMID000000141586, a genome-scale metabolic model of Acetobacter pasteurianus IFO 3283-07: 2 reactions and 1 gene.
The model assigns no subsystems; reactions are grouped by the KEGG pathway of their KEGG reaction, so a group may be only a fragment of its pathway. Arrows are two-way because the pipeline did not curate directions.

1. R07809_c, EC 3.2.1.52
   H2O + MNXM9280 <=> N-acetyl-D-galactosamine + MNXM9325  (intracellular)
   Genes: APA07_04270

2. R07810_c, EC 3.2.1.52
   H2O + MNXM7904 <=> N-acetyl-D-galactosamine + MNXM9325  (intracellular)
   Genes: APA07_04270

Subsystem: Glycosaminoglycan degradation